One subsystem of Path2Models BMID000000140890, a genome-scale metabolic model of Chlamydophila pneumoniae TW-183: 9 reactions and 7 genes.
The model assigns no subsystems; reactions are grouped by the KEGG pathway of their KEGG reaction, so a group may be only a fragment of its pathway. Arrows are two-way because the pipeline did not curate directions.

reaction | equation | compartment | EC | gene rule | PMID
2-Phosphoglycolate phosphohydrolase | H2O + 2-phosphonatoglycolate(3-) ⇌ glycolate + phosphate | intracellular | 3.1.3.18 | MetaCyc_GH4N_617_MONOMER | -
hydrogen-peroxide:hydrogen-peroxide oxidoreductase | 2 H2O + dioxygen ⇌ 2 hydrogen peroxide | intracellular | 1.11.1.21, 1.11.1.6 | - | -
citrate hydro-lyase (cis-aconitate-forming) | H2O + cis-aconitate(3-) ⇌ citrate | intracellular | 4.2.1.3, 4.2.1.4 | - | -
acetyl-CoA:oxaloacetate C-acetyltransferase (thioester-hydrolysing) | H2O + acetyl-CoA(4-) + oxaloacetate ⇌ H(+) + CoA + citrate | intracellular | 2.3.3.1, 2.3.3.3, 4.1.3.7 | - | -
10-Formyltetrahydrofolate amidohydrolase | H2O + 10-formyltetrahydrofolate(2-) ⇌ H(+) + formate + (6S)-5,6,7,8-tetrahydrofolate | intracellular | 3.5.1.10 | - | -
5,10-Methylenetetrahydrofolate:glycine hydroxymethyltransferase | (6R)-5,10-methylenetetrahydrofolate + H2O + glycine ⇌ L-serine + (6S)-5,6,7,8-tetrahydrofolate | intracellular | 2.1.2.1 | CPB_RS02640 or MetaCyc_GH4N_552_MONOMER | -
L-Serine:glyoxylate aminotransferase | L-serine + glyoxylate ⇌ glycine + 3-hydroxypyruvate | intracellular | 2.6.1.45 | CPB_RS02640 | -
glycine synthase | glycine + (6S)-5,6,7,8-tetrahydrofolate + NAD(+) ⇌ NADH(2-) + CO(2) + NH4(+) + (6R)-5,10-methylenetetrahydrofolate | intracellular | 1.4.4.2, 1.8.1.4, 2.1.2.10 | CPB_RS02210 or MetaCyc_GH4N_888_MONOMER | -
(S)-malate:NAD+ oxidoreductase | H(+) + NADH(2-) + oxaloacetate ⇌ NAD(+) + (S)-malate | intracellular | 1.1.1.299, 1.1.1.37, 1.1.1.38 | CPB_RS05315 or MetaCyc_GH4N_1103_MONOMER | -

Subsystem: Glyoxylate and dicarboxylate metabolism